One subsystem of Saccharomyces cerevisiae S288C_GCF_000146045.2.seed (wupeng1998/PEAR), a genome-scale metabolic model of Saccharomyces cerevisiae S288C: 5 reactions and 9 genes.
The model file names no subsystems; reactions are grouped by the subsystem or pathway that their identifiers have in BiGG, VMH, KEGG or MetaCyc, so a group may be only a fragment of its pathway.

1. Xylitol:NAD+ 2-oxidoreductase (D-xylulose-forming), EC 1.1.1.9
   NAD + Xylitol <=> NADH + H+ + D-Lyxulose  (cytosol)
   Genes: NP_012693.1 or NP_013171.1 or NP_010035.1

2. ATP:D-xylulose 5-phosphotransferase, EC 2.7.1.17
   ATP + D-Lyxulose => ADP + H+ + D-Xylulose5-phosphate  (cytosol)
   Genes: NP_011710.3

3. ATP:D-ribulose 5-phosphotransferase, EC 2.7.1.16, 2.7.1.47
   ATP + D-Ribulose => ADP + H+ + D-Ribulose5-phosphate  (cytosol)
   Genes: NP_010394.3

4. UTP:alpha-D-glucose-1-phosphate uridylyltransferase, EC 2.7.7.9
   UTP + Glucose-1-phosphate => PPi + UDP-glucose  (cytosol)
   Genes: NP_011851.1 or NP_012889.3

5. L-Arabitol:NADP+ 1-oxidoreductase, EC 1.1.1.21
   NADP + L-Lyxitol <=> NADPH + H+ + L-Arabinose  (cytosol)
   Genes: NP_014763.1 or NP_010656.1

Genes: NP_012693.1, NP_013171.1, NP_010035.1, NP_011710.3, NP_010394.3, NP_011851.1, NP_012889.3, NP_014763.1, NP_010656.1

Subsystem: Pentose and glucuronate interconversions